Pathway: Metabolic pathways - Klebsiella pneumoniae subsp. pneumoniae ATCC 43816 KPPR1 (part 1 of 11)
KEGG pathway kpt01100
Organism: Klebsiella pneumoniae subsp. pneumoniae ATCC 43816 KPPR1 (Prokaryotes > Bacteria > Enterobacteria > Klebsiella)
Derived from the reference map by orthology, which does not show that the pathway is active here.
Class: Pathway map

## Fatty acid biosynthesis, elongation (module M00083, complete in this genome)
(1) Acetyl-[acyl-carrier protein] + Malonyl-[acyl-carrier protein] <=> Acetoacetyl-[acp]. Acetyl-[acyl-carrier protein] + Malonyl-[acyl-carrier protein] <=> Acetoacetyl-[acp] + CO2 + Acyl-carrier protein (R04355, EC 2.3.1.179, 2.3.1.41). Catalysed by 3-oxoacyl-[acyl-carrier-protein] synthase I: fabB (VK055_4800); 3-oxoacyl-[acyl-carrier-protein] synthase II: fabF2 (VK055_0712), fabF (VK055_1372).
(2) Acetoacetyl-[acp] <=> (3R)-3-Hydroxybutanoyl-[acyl-carrier protein]. (3R)-3-Hydroxybutanoyl-[acyl-carrier protein] + NADP+ <=> Acetoacetyl-[acp] + NADPH + H+ (R04533, EC 1.1.1.100). Catalysed by 3-oxoacyl-[acyl-carrier protein] reductase: fabG2 (VK055_0788), fabG (VK055_1374), VK055_1916, VK055_2301.
(3) (3R)-3-Hydroxybutanoyl-[acyl-carrier protein] <=> But-2-enoyl-[acyl-carrier protein]. (3R)-3-Hydroxybutanoyl-[acyl-carrier protein] <=> But-2-enoyl-[acyl-carrier protein] + H2O (R04428, EC 4.2.1.59). Catalysed by 3-hydroxyacyl-[acyl-carrier protein] dehydratase / trans-2-decenoyl-[acyl-carrier protein] isomerase: fabA (VK055_1504); 3-hydroxyacyl-[acyl-carrier-protein] dehydratase: fabZ (VK055_2372).
(4) But-2-enoyl-[acyl-carrier protein] <=> Butyryl-[acp]. Butyryl-[acp] + NAD+ <=> But-2-enoyl-[acyl-carrier protein] + NADH + H+ (R04429, EC 1.3.1.9). Catalysed by enoyl-[acyl-carrier protein] reductase I: fabI (VK055_1165). Alternatively: Butyryl-[acp] + NADP+ <=> But-2-enoyl-[acyl-carrier protein] + NADPH + H+ (R04430, EC 1.3.1.10). Catalysed by enoyl-[acyl-carrier protein] reductase I: fabI.
(5) Butyryl-[acp] + Malonyl-[acyl-carrier protein] <=> 3-Oxohexanoyl-[acp]. Butyryl-[acp] + Malonyl-[acyl-carrier protein] <=> 3-Oxohexanoyl-[acp] + CO2 + Acyl-carrier protein (R04952, EC 2.3.1.179, 2.3.1.41). Catalysed by 3-oxoacyl-[acyl-carrier-protein] synthase I: fabB; 3-oxoacyl-[acyl-carrier-protein] synthase II: fabF2, fabF.
(6) 3-Oxohexanoyl-[acp] <=> (3R)-3-Hydroxyhexanoyl-[acyl-carrier protein]. (3R)-3-Hydroxyhexanoyl-[acyl-carrier protein] + NADP+ <=> 3-Oxohexanoyl-[acp] + NADPH + H+ (R04953, EC 1.1.1.100). Catalysed by 3-oxoacyl-[acyl-carrier protein] reductase: fabG2, fabG, VK055_1916, VK055_2301.
(7) (3R)-3-Hydroxyhexanoyl-[acyl-carrier protein] <=> trans-Hex-2-enoyl-[acp]. (3R)-3-Hydroxyhexanoyl-[acyl-carrier protein] <=> trans-Hex-2-enoyl-[acp] + H2O (R04954, EC 4.2.1.59). Catalysed by 3-hydroxyacyl-[acyl-carrier protein] dehydratase / trans-2-decenoyl-[acyl-carrier protein] isomerase: fabA; 3-hydroxyacyl-[acyl-carrier-protein] dehydratase: fabZ.
(8) trans-Hex-2-enoyl-[acp] <=> Hexanoyl-[acp]. Hexanoyl-[acp] + NAD+ <=> trans-Hex-2-enoyl-[acp] + NADH + H+ (R04955, EC 1.3.1.9). Catalysed by enoyl-[acyl-carrier protein] reductase I: fabI. Alternatively: Hexanoyl-[acp] + NADP+ <=> trans-Hex-2-enoyl-[acp] + NADPH + H+ (R04956, EC 1.3.1.10). Catalysed by enoyl-[acyl-carrier protein] reductase I: fabI.
(9) Hexanoyl-[acp] + Malonyl-[acyl-carrier protein] <=> 3-Oxooctanoyl-[acp]. Hexanoyl-[acp] + Malonyl-[acyl-carrier protein] <=> 3-Oxooctanoyl-[acp] + CO2 + Acyl-carrier protein (R04957, EC 2.3.1.179, 2.3.1.41). Catalysed by 3-oxoacyl-[acyl-carrier-protein] synthase I: fabB; 3-oxoacyl-[acyl-carrier-protein] synthase II: fabF2, fabF.
(10) 3-Oxooctanoyl-[acp] <=> (3R)-3-Hydroxyoctanoyl-[acyl-carrier protein]. (3R)-3-Hydroxyoctanoyl-[acyl-carrier protein] + NADP+ <=> 3-Oxooctanoyl-[acp] + NADPH + H+ (R04536, EC 1.1.1.100). Catalysed by 3-oxoacyl-[acyl-carrier protein] reductase: fabG2, fabG, VK055_1916, VK055_2301.
(11) (3R)-3-Hydroxyoctanoyl-[acyl-carrier protein] <=> trans-Oct-2-enoyl-[acp]. (3R)-3-Hydroxyoctanoyl-[acyl-carrier protein] <=> trans-Oct-2-enoyl-[acp] + H2O (R04537, EC 4.2.1.59). Catalysed by 3-hydroxyacyl-[acyl-carrier protein] dehydratase / trans-2-decenoyl-[acyl-carrier protein] isomerase: fabA; 3-hydroxyacyl-[acyl-carrier-protein] dehydratase: fabZ.
(12) trans-Oct-2-enoyl-[acp] <=> Octanoyl-[acp]. Octanoyl-[acp] + NAD+ <=> trans-Oct-2-enoyl-[acp] + NADH + H+ (R04958, EC 1.3.1.9). Catalysed by enoyl-[acyl-carrier protein] reductase I: fabI. Alternatively: Octanoyl-[acp] + NADP+ <=> trans-Oct-2-enoyl-[acp] + NADPH + H+ (R04959, EC 1.3.1.10). Catalysed by enoyl-[acyl-carrier protein] reductase I: fabI.
(13) Octanoyl-[acp] + Malonyl-[acyl-carrier protein] <=> 3-Oxodecanoyl-[acp]. Octanoyl-[acp] + Malonyl-[acyl-carrier protein] <=> 3-Oxodecanoyl-[acp] + CO2 + Acyl-carrier protein (R04960, EC 2.3.1.179, 2.3.1.41). Catalysed by 3-oxoacyl-[acyl-carrier-protein] synthase I: fabB; 3-oxoacyl-[acyl-carrier-protein] synthase II: fabF2, fabF.
(14) 3-Oxodecanoyl-[acp] <=> (3R)-3-Hydroxydecanoyl-[acyl-carrier protein]. (3R)-3-Hydroxydecanoyl-[acyl-carrier protein] + NADP+ <=> 3-Oxodecanoyl-[acp] + NADPH (R04534, EC 1.1.1.100). Catalysed by 3-oxoacyl-[acyl-carrier protein] reductase: fabG2, fabG, VK055_1916, VK055_2301.
(15) (3R)-3-Hydroxydecanoyl-[acyl-carrier protein] <=> trans-Dec-2-enoyl-[acp]. (3R)-3-Hydroxydecanoyl-[acyl-carrier protein] <=> trans-Dec-2-enoyl-[acp] + H2O (R04535, EC 4.2.1.59). Catalysed by 3-hydroxyacyl-[acyl-carrier protein] dehydratase / trans-2-decenoyl-[acyl-carrier protein] isomerase: fabA; 3-hydroxyacyl-[acyl-carrier-protein] dehydratase: fabZ.
(16) trans-Dec-2-enoyl-[acp] <=> Decanoyl-[acp]. Decanoyl-[acp] + NAD+ <=> trans-Dec-2-enoyl-[acp] + NADH + H+ (R04961, EC 1.3.1.9). Catalysed by enoyl-[acyl-carrier protein] reductase I: fabI. Alternatively: Decanoyl-[acp] + NADP+ <=> trans-Dec-2-enoyl-[acp] + NADPH + H+ (R04962, EC 1.3.1.10). Catalysed by enoyl-[acyl-carrier protein] reductase I: fabI.
(17) Decanoyl-[acp] + Malonyl-[acyl-carrier protein] <=> 3-Oxododecanoyl-[acp]. Decanoyl-[acp] + Malonyl-[acyl-carrier protein] <=> 3-Oxododecanoyl-[acp] + CO2 + Acyl-carrier protein (R04963, EC 2.3.1.179, 2.3.1.41). Catalysed by 3-oxoacyl-[acyl-carrier-protein] synthase I: fabB; 3-oxoacyl-[acyl-carrier-protein] synthase II: fabF2, fabF.
(18) 3-Oxododecanoyl-[acp] <=> (3R)-3-Hydroxydodecanoyl-[acyl-carrier protein]. (3R)-3-Hydroxydodecanoyl-[acyl-carrier protein] + NADP+ <=> 3-Oxododecanoyl-[acp] + NADPH + H+ (R04964, EC 1.1.1.100). Catalysed by 3-oxoacyl-[acyl-carrier protein] reductase: fabG2, fabG, VK055_1916, VK055_2301.
(19) (3R)-3-Hydroxydodecanoyl-[acyl-carrier protein] <=> trans-Dodec-2-enoyl-[acp]. (3R)-3-Hydroxydodecanoyl-[acyl-carrier protein] <=> trans-Dodec-2-enoyl-[acp] + H2O (R04965, EC 4.2.1.59). Catalysed by 3-hydroxyacyl-[acyl-carrier protein] dehydratase / trans-2-decenoyl-[acyl-carrier protein] isomerase: fabA; 3-hydroxyacyl-[acyl-carrier-protein] dehydratase: fabZ.
(20) trans-Dodec-2-enoyl-[acp] <=> Dodecanoyl-[acyl-carrier protein]. Dodecanoyl-[acyl-carrier protein] + NAD+ <=> trans-Dodec-2-enoyl-[acp] + NADH + H+ (R04724, EC 1.3.1.9). Catalysed by enoyl-[acyl-carrier protein] reductase I: fabI. Alternatively: Dodecanoyl-[acyl-carrier protein] + NADP+ <=> trans-Dodec-2-enoyl-[acp] + NADPH + H+ (R04725, EC 1.3.1.10). Catalysed by enoyl-[acyl-carrier protein] reductase I: fabI.
(21) Dodecanoyl-[acyl-carrier protein] + Malonyl-[acyl-carrier protein] <=> 3-Oxotetradecanoyl-[acp]. Dodecanoyl-[acyl-carrier protein] + Malonyl-[acyl-carrier protein] <=> 3-Oxotetradecanoyl-[acp] + CO2 + Acyl-carrier protein (R04726, EC 2.3.1.179, 2.3.1.41). Catalysed by 3-oxoacyl-[acyl-carrier-protein] synthase I: fabB; 3-oxoacyl-[acyl-carrier-protein] synthase II: fabF2, fabF.
(22) 3-Oxotetradecanoyl-[acp] <=> (3R)-3-Hydroxytetradecanoyl-[acyl-carrier protein]. (3R)-3-Hydroxytetradecanoyl-[acyl-carrier protein] + NADP+ <=> 3-Oxotetradecanoyl-[acp] + NADPH + H+ (R04566, EC 1.1.1.100). Catalysed by 3-oxoacyl-[acyl-carrier protein] reductase: fabG2, fabG, VK055_1916, VK055_2301.
(23) (3R)-3-Hydroxytetradecanoyl-[acyl-carrier protein] <=> trans-Tetradec-2-enoyl-[acp]. (3R)-3-Hydroxytetradecanoyl-[acyl-carrier protein] <=> trans-Tetradec-2-enoyl-[acp] + H2O (R04568, EC 4.2.1.59). Catalysed by 3-hydroxyacyl-[acyl-carrier protein] dehydratase / trans-2-decenoyl-[acyl-carrier protein] isomerase: fabA; 3-hydroxyacyl-[acyl-carrier-protein] dehydratase: fabZ.
(24) trans-Tetradec-2-enoyl-[acp] <=> Tetradecanoyl-[acp]. Tetradecanoyl-[acp] + NAD+ <=> trans-Tetradec-2-enoyl-[acp] + NADH + H+ (R04966, EC 1.3.1.9). Catalysed by enoyl-[acyl-carrier protein] reductase I: fabI. Alternatively: Tetradecanoyl-[acp] + NADP+ <=> trans-Tetradec-2-enoyl-[acp] + NADPH + H+ (R04967, EC 1.3.1.10). Catalysed by enoyl-[acyl-carrier protein] reductase I: fabI.
(25) Tetradecanoyl-[acp] + Malonyl-[acyl-carrier protein] <=> 3-Oxohexadecanoyl-[acp]. Tetradecanoyl-[acp] + Malonyl-[acyl-carrier protein] <=> 3-Oxohexadecanoyl-[acp] + CO2 + Acyl-carrier protein (R04968, EC 2.3.1.179, 2.3.1.41). Catalysed by 3-oxoacyl-[acyl-carrier-protein] synthase I: fabB; 3-oxoacyl-[acyl-carrier-protein] synthase II: fabF2, fabF.
(26) 3-Oxohexadecanoyl-[acp] <=> (3R)-3-Hydroxypalmitoyl-[acyl-carrier protein]. (3R)-3-Hydroxypalmitoyl-[acyl-carrier protein] + NADP+ <=> 3-Oxohexadecanoyl-[acp] + NADPH + H+ (R04543, EC 1.1.1.100). Catalysed by 3-oxoacyl-[acyl-carrier protein] reductase: fabG2, fabG, VK055_1916, VK055_2301.
(27) (3R)-3-Hydroxypalmitoyl-[acyl-carrier protein] <=> trans-Hexadec-2-enoyl-[acp]. (3R)-3-Hydroxypalmitoyl-[acyl-carrier protein] <=> trans-Hexadec-2-enoyl-[acp] + H2O (R04544, EC 4.2.1.59). Catalysed by 3-hydroxyacyl-[acyl-carrier protein] dehydratase / trans-2-decenoyl-[acyl-carrier protein] isomerase: fabA; 3-hydroxyacyl-[acyl-carrier-protein] dehydratase: fabZ.
(28) trans-Hexadec-2-enoyl-[acp] <=> Hexadecanoyl-[acp]. Hexadecanoyl-[acp] + NAD+ <=> trans-Hexadec-2-enoyl-[acp] + NADH + H+ (R04969, EC 1.3.1.9). Catalysed by enoyl-[acyl-carrier protein] reductase I: fabI. Alternatively: Hexadecanoyl-[acp] + NADP+ <=> trans-Hexadec-2-enoyl-[acp] + NADPH + H+ (R04970, EC 1.3.1.10). Catalysed by enoyl-[acyl-carrier protein] reductase I: fabI.

## beta-Oxidation (module M00087, complete in this genome)
(1) Palmitoyl-CoA <=> trans-Hexadec-2-enoyl-CoA. Palmitoyl-CoA + FAD <=> trans-Hexadec-2-enoyl-CoA + FADH2 (R01279, EC 1.3.99.-). Catalysed by acyl-CoA dehydrogenase: VK055_2331.
(2) trans-Hexadec-2-enoyl-CoA <=> (S)-3-Hydroxyhexadecanoyl-CoA. (S)-3-Hydroxyhexadecanoyl-CoA <=> trans-Hexadec-2-enoyl-CoA + H2O (R04738, EC 4.2.1.17). Catalysed by enoyl-CoA hydratase: VK055_1036; 3-hydroxyacyl-CoA dehydrogenase / enoyl-CoA hydratase / 3-hydroxybutyryl-CoA epimerase: fadJ (VK055_4790); 3-hydroxyacyl-CoA dehydrogenase / enoyl-CoA hydratase / 3-hydroxybutyryl-CoA epimerase / enoyl-CoA isomerase: fadB (VK055_3135).
(3) (S)-3-Hydroxyhexadecanoyl-CoA <=> 3-Oxopalmitoyl-CoA. (S)-3-Hydroxyhexadecanoyl-CoA + NAD+ <=> 3-Oxopalmitoyl-CoA + NADH + H+ (R04737, EC 1.1.1.35). Catalysed by 3-hydroxyacyl-CoA dehydrogenase / enoyl-CoA hydratase / 3-hydroxybutyryl-CoA epimerase: fadJ; 3-hydroxyacyl-CoA dehydrogenase / enoyl-CoA hydratase / 3-hydroxybutyryl-CoA epimerase / enoyl-CoA isomerase: fadB.
(4) 3-Oxopalmitoyl-CoA <=> Tetradecanoyl-CoA + Acetyl-CoA. Tetradecanoyl-CoA + Acetyl-CoA <=> CoA + 3-Oxopalmitoyl-CoA (R03991, EC 2.3.1.16). Catalysed by acetyl-CoA acyltransferase: fadA (VK055_3136), fadI (VK055_4789).
(5) Tetradecanoyl-CoA <=> trans-Tetradec-2-enoyl-CoA. Tetradecanoyl-CoA + FAD <=> trans-Tetradec-2-enoyl-CoA + FADH2 (R03990, EC 1.3.99.-). Catalysed by acyl-CoA dehydrogenase: VK055_2331.
(6) trans-Tetradec-2-enoyl-CoA <=> (S)-3-Hydroxytetradecanoyl-CoA. (S)-3-Hydroxytetradecanoyl-CoA <=> trans-Tetradec-2-enoyl-CoA + H2O (R04740, EC 4.2.1.17). Catalysed by enoyl-CoA hydratase: VK055_1036; 3-hydroxyacyl-CoA dehydrogenase / enoyl-CoA hydratase / 3-hydroxybutyryl-CoA epimerase: fadJ; 3-hydroxyacyl-CoA dehydrogenase / enoyl-CoA hydratase / 3-hydroxybutyryl-CoA epimerase / enoyl-CoA isomerase: fadB.
(7) (S)-3-Hydroxytetradecanoyl-CoA <=> 3-Oxotetradecanoyl-CoA. (S)-3-Hydroxytetradecanoyl-CoA + NAD+ <=> 3-Oxotetradecanoyl-CoA + NADH (R04739, EC 1.1.1.35). Catalysed by 3-hydroxyacyl-CoA dehydrogenase / enoyl-CoA hydratase / 3-hydroxybutyryl-CoA epimerase: fadJ; 3-hydroxyacyl-CoA dehydrogenase / enoyl-CoA hydratase / 3-hydroxybutyryl-CoA epimerase / enoyl-CoA isomerase: fadB.
(8) 3-Oxotetradecanoyl-CoA <=> Lauroyl-CoA + Acetyl-CoA. Lauroyl-CoA + Acetyl-CoA <=> CoA + 3-Oxotetradecanoyl-CoA (R03858, EC 2.3.1.16). Catalysed by acetyl-CoA acyltransferase: fadA, fadI.
(9) Lauroyl-CoA <=> 2-trans-Dodecenoyl-CoA. Lauroyl-CoA + FAD <=> 2-trans-Dodecenoyl-CoA + FADH2 (R03857, EC 1.3.99.-). Catalysed by acyl-CoA dehydrogenase: VK055_2331.
(10) 2-trans-Dodecenoyl-CoA <=> (S)-3-Hydroxydodecanoyl-CoA. (S)-3-Hydroxydodecanoyl-CoA <=> 2-trans-Dodecenoyl-CoA + H2O (R04170, EC 4.2.1.17). Catalysed by enoyl-CoA hydratase: VK055_1036; 3-hydroxyacyl-CoA dehydrogenase / enoyl-CoA hydratase / 3-hydroxybutyryl-CoA epimerase: fadJ; 3-hydroxyacyl-CoA dehydrogenase / enoyl-CoA hydratase / 3-hydroxybutyryl-CoA epimerase / enoyl-CoA isomerase: fadB.
(11) (S)-3-Hydroxydodecanoyl-CoA <=> 3-Oxododecanoyl-CoA. (S)-3-Hydroxydodecanoyl-CoA + NAD+ <=> 3-Oxododecanoyl-CoA + NADH + H+ (R04741, EC 1.1.1.35). Catalysed by 3-hydroxyacyl-CoA dehydrogenase / enoyl-CoA hydratase / 3-hydroxybutyryl-CoA epimerase: fadJ; 3-hydroxyacyl-CoA dehydrogenase / enoyl-CoA hydratase / 3-hydroxybutyryl-CoA epimerase / enoyl-CoA isomerase: fadB.
(12) 3-Oxododecanoyl-CoA <=> Decanoyl-CoA + Acetyl-CoA. Decanoyl-CoA + Acetyl-CoA <=> CoA + 3-Oxododecanoyl-CoA (R04742, EC 2.3.1.16). Catalysed by acetyl-CoA acyltransferase: fadA, fadI.
(13) Decanoyl-CoA <=> trans-Dec-2-enoyl-CoA. Decanoyl-CoA + FAD <=> trans-Dec-2-enoyl-CoA + FADH2 (R04754, EC 1.3.99.-). Catalysed by acyl-CoA dehydrogenase: VK055_2331.
(14) trans-Dec-2-enoyl-CoA <=> (S)-Hydroxydecanoyl-CoA. (S)-Hydroxydecanoyl-CoA <=> trans-Dec-2-enoyl-CoA + H2O (R04744, EC 4.2.1.17). Catalysed by enoyl-CoA hydratase: VK055_1036; 3-hydroxyacyl-CoA dehydrogenase / enoyl-CoA hydratase / 3-hydroxybutyryl-CoA epimerase: fadJ; 3-hydroxyacyl-CoA dehydrogenase / enoyl-CoA hydratase / 3-hydroxybutyryl-CoA epimerase / enoyl-CoA isomerase: fadB.
(15) (S)-Hydroxydecanoyl-CoA <=> 3-Oxodecanoyl-CoA. Reaction R04743. No gene is listed for this step.
(16) 3-Oxodecanoyl-CoA <=> Octanoyl-CoA + Acetyl-CoA. Octanoyl-CoA + Acetyl-CoA <=> CoA + 3-Oxodecanoyl-CoA (R03778, EC 2.3.1.16). Catalysed by acetyl-CoA acyltransferase: fadA, fadI.
(17) Octanoyl-CoA <=> trans-Oct-2-enoyl-CoA. Octanoyl-CoA + FAD <=> trans-Oct-2-enoyl-CoA + FADH2 (R03777, EC 1.3.99.-). Catalysed by acyl-CoA dehydrogenase: VK055_2331.
(18) trans-Oct-2-enoyl-CoA <=> (S)-3-Hydroxyoctanoyl-CoA. (S)-3-Hydroxyoctanoyl-CoA <=> trans-Oct-2-enoyl-CoA + H2O (R04746, EC 4.2.1.17). Catalysed by enoyl-CoA hydratase: VK055_1036; 3-hydroxyacyl-CoA dehydrogenase / enoyl-CoA hydratase / 3-hydroxybutyryl-CoA epimerase: fadJ; 3-hydroxyacyl-CoA dehydrogenase / enoyl-CoA hydratase / 3-hydroxybutyryl-CoA epimerase / enoyl-CoA isomerase: fadB.
(19) (S)-3-Hydroxyoctanoyl-CoA <=> 3-Oxooctanoyl-CoA. (S)-3-Hydroxyoctanoyl-CoA + NAD+ <=> 3-Oxooctanoyl-CoA + NADH + H+ (R04745, EC 1.1.1.35). Catalysed by 3-hydroxyacyl-CoA dehydrogenase / enoyl-CoA hydratase / 3-hydroxybutyryl-CoA epimerase: fadJ; 3-hydroxyacyl-CoA dehydrogenase / enoyl-CoA hydratase / 3-hydroxybutyryl-CoA epimerase / enoyl-CoA isomerase: fadB.
(20) 3-Oxooctanoyl-CoA <=> Hexanoyl-CoA + Acetyl-CoA. Hexanoyl-CoA + Acetyl-CoA <=> CoA + 3-Oxooctanoyl-CoA (R04747, EC 2.3.1.16). Catalysed by acetyl-CoA acyltransferase: fadA, fadI.
(21) Hexanoyl-CoA <=> trans-Hex-2-enoyl-CoA. Hexanoyl-CoA + FAD <=> trans-Hex-2-enoyl-CoA + FADH2 (R04751, EC 1.3.99.-). Catalysed by acyl-CoA dehydrogenase: VK055_2331.
(22) trans-Hex-2-enoyl-CoA <=> (S)-Hydroxyhexanoyl-CoA. (S)-Hydroxyhexanoyl-CoA <=> trans-Hex-2-enoyl-CoA + H2O (R04749, EC 4.2.1.17). Catalysed by enoyl-CoA hydratase: VK055_1036; 3-hydroxyacyl-CoA dehydrogenase / enoyl-CoA hydratase / 3-hydroxybutyryl-CoA epimerase: fadJ; 3-hydroxyacyl-CoA dehydrogenase / enoyl-CoA hydratase / 3-hydroxybutyryl-CoA epimerase / enoyl-CoA isomerase: fadB.
(23) (S)-Hydroxyhexanoyl-CoA <=> 3-Oxohexanoyl-CoA. (S)-Hydroxyhexanoyl-CoA + NAD+ <=> 3-Oxohexanoyl-CoA + NADH + H+ (R04748, EC 1.1.1.35). Catalysed by 3-hydroxyacyl-CoA dehydrogenase / enoyl-CoA hydratase / 3-hydroxybutyryl-CoA epimerase: fadJ; 3-hydroxyacyl-CoA dehydrogenase / enoyl-CoA hydratase / 3-hydroxybutyryl-CoA epimerase / enoyl-CoA isomerase: fadB.
(24) 3-Oxohexanoyl-CoA <=> Butanoyl-CoA + Acetyl-CoA. Acetyl-CoA + Butanoyl-CoA <=> CoA + 3-Oxohexanoyl-CoA (R01177, EC 2.3.1.16, 2.3.1.9). Catalysed by acetyl-CoA C-acetyltransferase: VK055_0413, VK055_0789, VK055_4254, thlA (VK055_4877); acetyl-CoA acyltransferase: fadA, fadI.
(25) Butanoyl-CoA <=> Crotonoyl-CoA. Butanoyl-CoA + FAD <=> FADH2 + Crotonoyl-CoA (R01175, EC 1.3.99.-). Catalysed by acyl-CoA dehydrogenase: VK055_2331.
(26) Crotonoyl-CoA <=> (S)-3-Hydroxybutanoyl-CoA. (S)-3-Hydroxybutanoyl-CoA <=> Crotonoyl-CoA + H2O (R03026, EC 4.2.1.17). Catalysed by enoyl-CoA hydratase: VK055_1036; 3-hydroxyacyl-CoA dehydrogenase / enoyl-CoA hydratase / 3-hydroxybutyryl-CoA epimerase: fadJ; 3-hydroxyacyl-CoA dehydrogenase / enoyl-CoA hydratase / 3-hydroxybutyryl-CoA epimerase / enoyl-CoA isomerase: fadB.
(27) (S)-3-Hydroxybutanoyl-CoA <=> Acetoacetyl-CoA. (S)-3-Hydroxybutanoyl-CoA + NAD+ <=> Acetoacetyl-CoA + NADH + H+ (R01975, EC 1.1.1.35). Catalysed by 3-hydroxyacyl-CoA dehydrogenase / enoyl-CoA hydratase / 3-hydroxybutyryl-CoA epimerase: fadJ; 3-hydroxyacyl-CoA dehydrogenase / enoyl-CoA hydratase / 3-hydroxybutyryl-CoA epimerase / enoyl-CoA isomerase: fadB.
(28) Acetoacetyl-CoA <=> Acetyl-CoA. 2 Acetyl-CoA <=> CoA + Acetoacetyl-CoA (R00238, EC 2.3.1.16, 2.3.1.9). Catalysed by acetyl-CoA C-acetyltransferase: VK055_0413, VK055_0789, VK055_4254, thlA; acetyl-CoA acyltransferase: fadA, fadI.

## Tetrahydrofolate biosynthesis, GTP => THF (module M00126, complete in this genome)
(1) GTP <=> Formamidopyrimidine nucleoside triphosphate. GTP + H2O <=> Formamidopyrimidine nucleoside triphosphate (R00428, EC 3.5.4.16). Catalysed by GTP cyclohydrolase IA: folE (VK055_4932).
(2) Formamidopyrimidine nucleoside triphosphate <=> 2,5-Diaminopyrimidine nucleoside triphosphate. Formamidopyrimidine nucleoside triphosphate + H2O <=> 2,5-Diaminopyrimidine nucleoside triphosphate + Formate (R05046, EC 3.5.4.16). Catalysed by GTP cyclohydrolase IA: folE.
(3) 2,5-Diaminopyrimidine nucleoside triphosphate <=> 2,5-Diamino-6-(5'-triphosphoryl-3',4'-trihydroxy-2'-oxopentyl)-amino-4-oxopyrimidine (R05048, EC 3.5.4.16). Catalysed by GTP cyclohydrolase IA: folE.
(4) 2,5-Diamino-6-(5'-triphosphoryl-3',4'-trihydroxy-2'-oxopentyl)-amino-4-oxopyrimidine <=> 7,8-Dihydroneopterin 3'-triphosphate. 7,8-Dihydroneopterin 3'-triphosphate + H2O <=> 2,5-Diamino-6-(5'-triphosphoryl-3',4'-trihydroxy-2'-oxopentyl)-amino-4-oxopyrimidine (R04639, EC 3.5.4.16). Catalysed by GTP cyclohydrolase IA: folE.
(5) 7,8-Dihydroneopterin 3'-triphosphate <=> Dihydroneopterin phosphate. 7,8-Dihydroneopterin 3'-triphosphate + H2O <=> Dihydroneopterin phosphate + Diphosphate (R04638, EC 3.6.1.67). Catalysed by dihydroneopterin triphosphate diphosphatase: ntpA (VK055_0068).
(6) Dihydroneopterin phosphate <=> 7,8-Dihydroneopterin. Reaction R04621. No gene is listed for this step.
- Alternative to steps 5-6: 7,8-Dihydroneopterin 3'-triphosphate <=> 7,8-Dihydroneopterin. 7,8-Dihydroneopterin 3'-triphosphate + 3 H2O <=> 7,8-Dihydroneopterin + 3 Orthophosphate (R04620, EC 3.1.3.1). Catalysed by alkaline phosphatase: phoA (VK055_2229).
(7) 7,8-Dihydroneopterin <=> 6-(Hydroxymethyl)-7,8-dihydropterin. 7,8-Dihydroneopterin <=> Glycolaldehyde + 6-(Hydroxymethyl)-7,8-dihydropterin (R03504, EC 4.1.2.25). Catalysed by 7,8-dihydroneopterin aldolase/epimerase/oxygenase: folB (VK055_4010).
(8) 6-(Hydroxymethyl)-7,8-dihydropterin <=> 6-Hydroxymethyl-7,8-dihydropterin diphosphate. ATP + 6-(Hydroxymethyl)-7,8-dihydropterin <=> AMP + 6-Hydroxymethyl-7,8-dihydropterin diphosphate (R03503, EC 2.7.6.3). Catalysed by 2-amino-4-hydroxy-6-hydroxymethyldihydropteridine diphosphokinase: folK (VK055_2426).
(9) From the product of step 7: 6-(Hydroxymethyl)-7,8-dihydropterin <=> Dihydropteroate. 6-(Hydroxymethyl)-7,8-dihydropterin + 4-Aminobenzoate <=> Dihydropteroate + H2O (R03066, EC 2.5.1.15). Catalysed by dihydropteroate synthase: folP (VK055_3890).
(10) From the product of step 8: 6-Hydroxymethyl-7,8-dihydropterin diphosphate <=> Dihydropteroate. 6-Hydroxymethyl-7,8-dihydropterin diphosphate + 4-Aminobenzoate <=> Diphosphate + Dihydropteroate (R03067, EC 2.5.1.15). Catalysed by dihydropteroate synthase: folP.
(11) Dihydropteroate <=> Dihydrofolate. ATP + Dihydropteroate + L-Glutamate <=> ADP + Orthophosphate + Dihydrofolate (R02237, EC 6.3.2.12, 6.3.2.17). Catalysed by dihydrofolate synthase / folylpolyglutamate synthase: folC (VK055_4808).
(12) Dihydrofolate <=> Tetrahydrofolate. Tetrahydrofolate + NAD+ <=> Dihydrofolate + NADH + H+ (R00936, EC 1.5.1.3). Catalysed by dihydrofolate reductase: dyrA (VK055_2529); dihydromonapterin reductase / dihydrofolate reductase: VK055_0984. Alternatively: Tetrahydrofolate + NADP+ <=> Dihydrofolate + NADPH + H+ (R00939, EC 1.5.1.3). Catalysed by dihydrofolate reductase: dyrA; dihydromonapterin reductase / dihydrofolate reductase: VK055_0984.

## Citrate cycle (TCA cycle, Krebs cycle) (module M00009, complete in this genome)
(1) Acetyl-CoA + Oxaloacetate <=> Citrate. Citrate + CoA <=> Acetyl-CoA + H2O + Oxaloacetate (R00351, EC 2.3.3.1). Catalysed by citrate synthase: gltA (VK055_1802), gltA2 (VK055_2057).
(2) Citrate <=> Isocitrate. Citrate <=> cis-Aconitate + H2O (R01325, EC 4.2.1.3). Catalysed by aconitate hydratase: acnA (VK055_1179); aconitate hydratase 2 / 2-methylisocitrate dehydratase: acnB (VK055_2445). Then: Isocitrate <=> cis-Aconitate + H2O (R01900, EC 4.2.1.3). Catalysed by aconitate hydratase: acnA; aconitate hydratase 2 / 2-methylisocitrate dehydratase: acnB. Alternatively: Citrate <=> Isocitrate (R01324, EC 4.2.1.3). Catalysed by aconitate hydratase: acnA; aconitate hydratase 2 / 2-methylisocitrate dehydratase: acnB.
(3) Isocitrate <=> 2-Oxoglutarate. Isocitrate + NADP+ <=> Oxalosuccinate + NADPH + H+ (R01899, EC 1.1.1.42). Catalysed by isocitrate dehydrogenase: icd (VK055_1318). Then: Oxalosuccinate <=> 2-Oxoglutarate + CO2 (R00268, EC 1.1.1.42). Catalysed by isocitrate dehydrogenase: icd. Alternatively: Isocitrate + NADP+ <=> 2-Oxoglutarate + CO2 + NADPH + H+ (R00267, EC 1.1.1.42). Catalysed by isocitrate dehydrogenase: icd.
(4) 2-Oxoglutarate + Enzyme N6-(lipoyl)lysine => [Dihydrolipoyllysine-residue succinyltransferase] S-succinyldihydrolipoyllysine. 2-Oxoglutarate + Thiamin diphosphate <=> 3-Carboxy-1-hydroxypropyl-ThPP + CO2 (R00621, EC 1.2.4.2). Catalysed by 2-oxoglutarate dehydrogenase E1 component: sucA (VK055_1796). Then: 3-Carboxy-1-hydroxypropyl-ThPP + Enzyme N6-(lipoyl)lysine <=> [Dihydrolipoyllysine-residue succinyltransferase] S-succinyldihydrolipoyllysine + Thiamin diphosphate (R03316, EC 1.2.4.2). Catalysed by 2-oxoglutarate dehydrogenase E1 component: sucA. Alternatively: 2-Oxoglutarate + Enzyme N6-(lipoyl)lysine <=> [Dihydrolipoyllysine-residue succinyltransferase] S-succinyldihydrolipoyllysine + CO2 (R01700, EC 1.2.4.2). Catalysed by 2-oxoglutarate dehydrogenase E1 component: sucA.
(5) [Dihydrolipoyllysine-residue succinyltransferase] S-succinyldihydrolipoyllysine => Succinyl-CoA + Enzyme N6-(dihydrolipoyl)lysine. Succinyl-CoA + Enzyme N6-(dihydrolipoyl)lysine <=> CoA + [Dihydrolipoyllysine-residue succinyltransferase] S-succinyldihydrolipoyllysine (R02570, EC 2.3.1.61). Catalysed by 2-oxoglutarate dehydrogenase E2 component (dihydrolipoamide succinyltransferase): sucB (VK055_1795).
(6) Enzyme N6-(dihydrolipoyl)lysine <=> Enzyme N6-(lipoyl)lysine. Enzyme N6-(dihydrolipoyl)lysine + NAD+ <=> Enzyme N6-(lipoyl)lysine + NADH + H+ (R07618, EC 1.8.1.4). Catalysed by dihydrolipoyl dehydrogenase: lpdA (VK055_2296), lpdA2 (VK055_2450).
(7) Succinyl-CoA <=> Succinate. ATP + Succinate + CoA <=> ADP + Orthophosphate + Succinyl-CoA (R00405, EC 6.2.1.5). Catalysed by succinyl-CoA synthetase alpha subunit: sucD (VK055_1793); succinyl-CoA synthetase beta subunit: sucC (VK055_1794).
(8) Succinate <=> Fumarate. Quinone + Succinate <=> Hydroquinone + Fumarate (R02164, EC 1.3.5.1). Catalysed by succinate dehydrogenase flavoprotein subunit: sdhA (VK055_1798); succinate dehydrogenase iron-sulfur subunit: sdhB (VK055_1797); succinate dehydrogenase cytochrome b subunit: sdhC (VK055_1800); succinate dehydrogenase membrane anchor subunit: sdhD (VK055_1799); succinate dehydrogenase flavoprotein subunit: frdA (VK055_2912); succinate dehydrogenase iron-sulfur subunit: frdB (VK055_2913); succinate dehydrogenase subunit C: frdC (VK055_2914); succinate dehydrogenase subunit D: frdD (VK055_2915).
(9) Fumarate <=> (S)-Malate. (S)-Malate <=> Fumarate + H2O (R01082, EC 4.2.1.2). Catalysed by fumarate hydratase D: VK055_0329; fumarate hydratase, class I: fumA2 (VK055_0957), fumA (VK055_0990); fumarate hydratase, class II: fumC (VK055_0988).
(10) (S)-Malate <=> Oxaloacetate. (S)-Malate + NAD+ <=> Oxaloacetate + NADH + H+ (R00342, EC 1.1.1.37). Catalysed by malate dehydrogenase: mdh (VK055_3833). Alternatively: (S)-Malate + Quinone <=> Oxaloacetate + Hydroquinone (R00361, EC 1.1.5.4). Catalysed by malate dehydrogenase (quinone): mqo (VK055_0948), mqo2 (VK055_4892).

## De novo purine biosynthesis, PRPP + glutamine => IMP (module M00048, complete in this genome)
(1) 5-Phospho-alpha-D-ribose 1-diphosphate + L-Glutamine <=> 5-Phosphoribosylamine. 5-Phosphoribosylamine + Diphosphate + L-Glutamate <=> L-Glutamine + 5-Phospho-alpha-D-ribose 1-diphosphate + H2O (R01072, EC 2.4.2.14). Catalysed by amidophosphoribosyltransferase: purF (VK055_4811).
(2) 5-Phosphoribosylamine <=> 5'-Phosphoribosylglycinamide. ATP + 5-Phosphoribosylamine + Glycine <=> ADP + Orthophosphate + 5'-Phosphoribosylglycinamide (R04144, EC 6.3.4.13). Catalysed by phosphoribosylamine---glycine ligase: purD (VK055_3088).
(3) 5'-Phosphoribosylglycinamide <=> 5'-Phosphoribosyl-N-formylglycinamide. 10-Formyltetrahydrofolate + 5'-Phosphoribosylglycinamide <=> Tetrahydrofolate + 5'-Phosphoribosyl-N-formylglycinamide (R04325, EC 2.1.2.2). Catalysed by phosphoribosylglycinamide formyltransferase 1: purN (VK055_4685). Alternatively: Formate + ATP + 5'-Phosphoribosylglycinamide <=> ADP + Orthophosphate + 5'-Phosphoribosyl-N-formylglycinamide (R06974, EC 6.3.1.21). Catalysed by phosphoribosylglycinamide formyltransferase 2: purT (VK055_0084).
(4) 5'-Phosphoribosyl-N-formylglycinamide <=> 2-(Formamido)-N1-(5'-phosphoribosyl)acetamidine. ATP + 5'-Phosphoribosyl-N-formylglycinamide + L-Glutamine + H2O <=> ADP + Orthophosphate + 2-(Formamido)-N1-(5'-phosphoribosyl)acetamidine + L-Glutamate (R04463, EC 6.3.5.3). Catalysed by phosphoribosylformylglycinamidine synthase: purL (VK055_4619).
(5) 2-(Formamido)-N1-(5'-phosphoribosyl)acetamidine <=> Aminoimidazole ribotide. ATP + 2-(Formamido)-N1-(5'-phosphoribosyl)acetamidine <=> ADP + Orthophosphate + Aminoimidazole ribotide (R04208, EC 6.3.3.1). Catalysed by phosphoribosylformylglycinamidine cyclo-ligase: purM (VK055_4686).
(6) Aminoimidazole ribotide <=> 5-Carboxyamino-1-(5-phospho-D-ribosyl)imidazole. ATP + Aminoimidazole ribotide + HCO3- <=> ADP + Orthophosphate + 5-Carboxyamino-1-(5-phospho-D-ribosyl)imidazole (R07404, EC 6.3.4.18). Catalysed by 5-(carboxyamino)imidazole ribonucleotide synthase: purK (VK055_2070).
(7) 5-Carboxyamino-1-(5-phospho-D-ribosyl)imidazole <=> 1-(5-Phospho-D-ribosyl)-5-amino-4-imidazolecarboxylate (R07405, EC 5.4.99.18). Catalysed by 5-(carboxyamino)imidazole ribonucleotide mutase: purE (VK055_2069).
(8) 1-(5-Phospho-D-ribosyl)-5-amino-4-imidazolecarboxylate <=> 1-(5'-Phosphoribosyl)-5-amino-4-(N-succinocarboxamide)-imidazole. ATP + 1-(5-Phospho-D-ribosyl)-5-amino-4-imidazolecarboxylate + L-Aspartate <=> ADP + Orthophosphate + 1-(5'-Phosphoribosyl)-5-amino-4-(N-succinocarboxamide)-imidazole (R04591, EC 6.3.2.6). Catalysed by phosphoribosylaminoimidazole-succinocarboxamide synthase: purC (VK055_4701).
(9) 1-(5'-Phosphoribosyl)-5-amino-4-(N-succinocarboxamide)-imidazole <=> 1-(5'-Phosphoribosyl)-5-amino-4-imidazolecarboxamide. 1-(5'-Phosphoribosyl)-5-amino-4-(N-succinocarboxamide)-imidazole <=> Fumarate + 1-(5'-Phosphoribosyl)-5-amino-4-imidazolecarboxamide (R04559, EC 4.3.2.2). Catalysed by adenylosuccinate lyase: purB (VK055_1323).
